Drug metabolism in Escherichia coli 90 2281 (part 1 of 2)
Subsystem of AGORA2 Escherichia coli 90 2281, a genome-scale metabolic model of Escherichia coli 90 2281, version 2.01. It holds 184 reactions and 5 genes.

1. 1-hydroxy S-ibuprofen beta-glucuronidase (1HIBUP_S_GLCAASE)
   1-hydroxy S-ibuprofen-glucuronide + H2O => 1-hydroxy S-ibuprofen + D-glucuronate + H+  (cytosol)
   Genes: 1005402.3.2328_56.peg or 1005402.3.2329_56.peg

2. 1-OH-midazolam-glucuronide beta-glucuronidase (1HMDGLUC_GLCAASE)
   1-OH-midazolam-glucuronide + H2O => 1-OH-midazolam + D-glucuronate  (cytosol)
   Genes: 1005402.3.2328_56.peg or 1005402.3.2329_56.peg

3. 2-hydroxy-atorvastatin-acyl-glucuronide beta-glucuronidase (2HATVACIDGLUC_GLCAASE)
   2-hydroxy-atorvastatin-acyl-glucuronide + H2O => 2-hydroxy-atorvastatin-acid / ortho-hydroxy-atorvastatin acid + D-glucuronate + H+  (cytosol)
   Genes: 1005402.3.2328_56.peg or 1005402.3.2329_56.peg

4. 2-hydroxy-atorvastatin-lactone-glucuronide beta-glucuronidase (2HATVLACGLUC_GLCAASE)
   2-hydroxy-atorvastatin-lactone-glucuronide + H2O => 2-hydroxy-atorvastatin-lactone / ortho-hydroxy-atorvastatin lactone + D-glucuronate  (cytosol)
   Genes: 1005402.3.2328_56.peg or 1005402.3.2329_56.peg

5. 2-hydroxy-S-ibuprofen beta-glucuronidase (2HIBUP_S_GLCAASE)
   2-hydroxy S-ibuprofen-glucuronide + H2O => 2-hydroxy-S-ibuprofen + D-glucuronate + H+  (cytosol)
   Genes: 1005402.3.2328_56.peg or 1005402.3.2329_56.peg

6. 2-Hydroxy Carbamazepine Glucuronide beta-glucuronidase (2OH_CBZ_GLC_GLCAASE)
   2-Hydroxy Carbamazepine Glucuronide + H2O => 2-Hydroxycarbamazepine + D-glucuronate  (cytosol)
   Genes: 1005402.3.2328_56.peg or 1005402.3.2329_56.peg

7. 2-Hydroxymetronidazole Glucuronide beta-glucuronidase (2OH_MTZ_GLC_GLCAASE)
   2-Hydroxymetronidazole Glucuronide + H2O => 2-Hydroxymetronidazole + D-glucuronate  (cytosol)
   Genes: 1005402.3.2328_56.peg or 1005402.3.2329_56.peg

8. 3-hydroxy S-ibuprofen beta-glucuronidase (3HIBUP_S_GLCAASE)
   3-hydroxy S-ibuprofen-glucuronide + H2O => 3-hydroxy S-ibuprofen + D-glucuronate + H+  (cytosol)
   Genes: 1005402.3.2328_56.peg or 1005402.3.2329_56.peg

9. 3-Hydroxy Carbamazepine Glucuronide beta-glucuronidase (3OH_CBZ_GLC_GLCAASE)
   3-Hydroxy Carbamazepine Glucuronide + H2O => 3-Hydroxycarbamazepine + D-glucuronate  (cytosol)
   Genes: 1005402.3.2328_56.peg or 1005402.3.2329_56.peg

10. 3-Hydroxydesloratadine Glucuronide beta-glucuronidase (3OH_DLOR_GLC_GLCAASE)
   3-Hydroxydesloratadine Glucuronide + H2O => 3-Hydroxydesloratadine + D-glucuronate  (cytosol)
   Genes: 1005402.3.2328_56.peg or 1005402.3.2329_56.peg

11. 3-Hydroxy N-Desethylamiodarone Glucuronide (3-Hydroxy_MDEA_Glc) (M15) beta-glucuronidase (3OH_MDEA_GLC_GLCAASE)
   3-Hydroxy N-Desethylamiodarone Glucuronide (3-Hydroxy_MDEA_Glc) (M15) + H2O => 3-Hydroxy N-Desethylamiodarone (3-Hydroxy_MDEA) (M8) + D-glucuronate  (cytosol)
   Genes: 1005402.3.2328_56.peg or 1005402.3.2329_56.peg

12. 3-Hydroxymorphinan O-Glucuronide beta-glucuronidase (3OH_MXN_GLC_GLCAASE)
   3-Hydroxymorphinan O-Glucuronide + H2O => 3-Hydroxymorphinan + D-glucuronate  (cytosol)
   Genes: 1005402.3.2328_56.peg or 1005402.3.2329_56.peg

13. 4-Dehydroxytempol 1-O-Glucuronide beta-glucuronidase (4DH_TPNO_1GLC_GLCAASE)
   4-Dehydroxytempol 1-O-Glucuronide + H2O => 4-Dehydroxytempol + D-glucuronate + H+  (cytosol)
   Genes: 1005402.3.2328_56.peg or 1005402.3.2329_56.peg

14. 4-OH-midazolam-glucuronide beta-glucuronidase (4HMDGLUC_GLCAASE)
   4-OH-midazolam-glucuronide + H2O => 4-OH-midazolam + D-glucuronate  (cytosol)
   Genes: 1005402.3.2328_56.peg or 1005402.3.2329_56.peg

15. 4-Hydroxydiclofenac Glucuronide beta-glucuronidase (4OH_DCF_GLC_GLCAASE)
   4-Hydroxydiclofenac Glucuronide + H2O => 4-Hydroxydiclofenac + D-glucuronate + H+  (cytosol)
   Genes: 1005402.3.2328_56.peg or 1005402.3.2329_56.peg

16. 4-Hydroxybenzyl Ketoprofen Glucuronide beta-glucuronidase (4OH_KP_GLC_GLCAASE)
   4-Hydroxybenzyl Ketoprofen Glucuronide + H2O => 4-Hydroxybenzyl Ketoprofen + D-glucuronate + H+  (cytosol)
   Genes: 1005402.3.2328_56.peg or 1005402.3.2329_56.peg

17. 4-Hydroxy Levamisole Glucuronide beta-glucuronidase (4OH_LEVOLE_GLC_GLCAASE)
   4-Hydroxy Levamisole Glucuronide + H2O => 4-Hydroxy Levamisole (M1) + D-glucuronate  (cytosol)
   Genes: 1005402.3.2328_56.peg or 1005402.3.2329_56.peg

18. 4-Hydroxymethamphetamine Glucuronide beta-glucuronidase (4OH_METH_GLC_GLCAASE)
   4-Hydroxymethamphetamine Glucuronide + H2O => 4-Hydroxymethamphetamine + D-glucuronate + H+  (cytosol)
   Genes: 1005402.3.2328_56.peg or 1005402.3.2329_56.peg

19. 4-Hydroxypropranolol Glucuronide beta-glucuronidase (4OH_PROPL_GLC_GLCAASE)
   4-Hydroxypropranolol Glucuronide + H2O => 4-Hydroxypropanolol + D-glucuronate  (cytosol)
   Genes: 1005402.3.2328_56.peg or 1005402.3.2329_56.peg

20. 4-Hydroxy Triazolam Glucuronide beta-glucuronidase (4OH_TRZ_GLC_GLCAASE)
   4-Hydroxy Triazolam Glucuronide + H2O => 4-Hydroxytriazolam + D-glucuronate  (cytosol)
   Genes: 1005402.3.2328_56.peg or 1005402.3.2329_56.peg

21. 4-Hydroxyvoriconazole Glucuronide beta-glucuronidase (4OH_VCZ_GLC_GLCAASE)
   4-Hydroxyvoriconazole Glucuronide + H2O => 4-Hydroxyvoriconazole + D-glucuronate + H+  (cytosol)
   Genes: 1005402.3.2328_56.peg or 1005402.3.2329_56.peg

22. 5-hydroxy-fluvastatin-glucuronide beta-glucuronidase (5OHFVSGLU_GLCAASE)
   5-hydroxy-fluvastatin-glucuronide + H2O => 5-hydroxy-fluvastatin + D-glucuronate  (cytosol)
   Genes: 1005402.3.2328_56.peg or 1005402.3.2329_56.peg

23. 5-Hydroxy-Sulfapyridine-O-Glucuronide beta-glucuronidase (5OH_SULFP_GLC_GLCAASE)
   5-Hydroxy-Sulfapyridine-O-Glucuronide + H2O => 5-Hydroxy-Sulfapyridine + D-glucuronate + H+  (cytosol)
   Genes: 1005402.3.2328_56.peg or 1005402.3.2329_56.peg

24. 6-beta-OH-gliclazide-glucuronide beta-glucuronidase (6BHGLZGLC_GLCAASE)
   6-beta-OH-gliclazide-glucuronide + H2O => 6-beta-OH-gliclazide + D-glucuronate  (cytosol)
   Genes: 1005402.3.2328_56.peg or 1005402.3.2329_56.peg

25. 6-hydroxy-fluvastatin-glucuronide beta-glucuronidase (6OHFVSGLU_GLCAASE)
   6-hydroxy-fluvastatin-glucuronide + H2O => 6-hydroxy-fluvastatin + D-glucuronate  (cytosol)
   Genes: 1005402.3.2328_56.peg or 1005402.3.2329_56.peg

26. 7-beta-OH-gliclazide beta-glucuronidase (7BHGLZ_GLCAASE)
   7-beta-OH-gliclazide-glucuronide + H2O => 7-beta-OH-gliclazide + D-glucuronate  (cytosol)
   Genes: 1005402.3.2328_56.peg or 1005402.3.2329_56.peg

27. 7-hydroxy-Efavirenz Glucuronide beta-glucuronidase (7OH_EFV_GLC_GLCAASE)
   7-hydroxy-Efavirenz Glucuronide + H2O => 7-hydroxy-Efavirenz + D-glucuronate + H+  (cytosol)
   Genes: 1005402.3.2328_56.peg or 1005402.3.2329_56.peg

28. 8 14-Dihydroxyefavirenz Glucuronide beta-glucuronidase (814DIOH_EFV_GLC_GLCAASE)
   8,14-Dihydroxyefavirenz Glucuronide + H2O => 8,14-Dihydroxyefavirenz + D-glucuronate + H+  (cytosol)
   Genes: 1005402.3.2328_56.peg or 1005402.3.2329_56.peg

29. 8-hydroxy-Efavirenz Glucuronide beta-glucuronidase (8OH_EFV_GLC_GLCAASE)
   8-hydroxy-Efavirenz Glucuronide + H2O => 8-hydroxy-Efavirenz + D-glucuronate + H+  (cytosol)
   Genes: 1005402.3.2328_56.peg or 1005402.3.2329_56.peg

30. 5-aminosalicylic acid acetylation (AC5ASAc)
   5-Aminosalicylic Acid (Mesalamine) + Acetyl-CoA => N-Acetyl-5-Aminosalicylic Acid + CoA  (cytosol)
   Genes: 1005402.3.2060_48.peg or 1005402.3.2061_48.peg

31. Acetaminophen glucuronide beta-glucuronidase (ACMPGLU_GLCAASE)
   Acetaminophen glucuronide + H2O => acetaminophen/ paracetamol + D-glucuronate  (cytosol)
   Genes: 1005402.3.2328_56.peg or 1005402.3.2329_56.peg

32. Acetaminophen Glucuronide beta-glucuronidase (ACMP_GLC_GLCAASE)
   Acetaminophen Glucuronide + H2O => acetaminophen/ paracetamol + D-glucuronate  (cytosol)
   Genes: 1005402.3.2328_56.peg or 1005402.3.2329_56.peg

33. Acetyl 4-Aminobenzoylglycine Glucuronide beta-glucuronidase (AC_AMN_B_GLY_GLC_GLCAASE)
   Acetyl 4-Aminobenzoylglycine Glucuronide + H2O => Acetyl 4-Aminobenzoylglycine + D-glucuronate  (cytosol)
   Genes: 1005402.3.2328_56.peg or 1005402.3.2329_56.peg

34. Glycerone Phosphate Phosphohydrolase (Fostamatinib), periplasmatic (ALKP_R788epp)
   O2 [periplasm] + R788 (Fostamatinib) [periplasm] => CO2 [periplasm] + H+ [cytosol] + phosphate [cytosol] + R406 [periplasm]

35. 4-Hydroxyalprazolam Glucuronide beta-glucuronidase (ALPZ_4OH_GLC_GLCAASE)
   4-Hydroxyalprazolam Glucuronide + H2O => 4-Hydroxyalprazolam + D-glucuronate  (cytosol)
   Genes: 1005402.3.2328_56.peg or 1005402.3.2329_56.peg

36. Alpha-Hydroxyalprazolam Glucuronide beta-glucuronidase (ALPZ_AOH_GLC_GLCAASE)
   Alpha-Hydroxyalprazolam Glucuronide + H2O => Alpha-Hydroxyalprazolam + D-glucuronate  (cytosol)
   Genes: 1005402.3.2328_56.peg or 1005402.3.2329_56.peg

37. Desmethylalfentanil Glucuronide (AM14 Glucuronide) beta-glucuronidase (AM14_GLC_GLCAASE)
   Desmethylalfentanil Glucuronide (AM14 Glucuronide) + H2O => Desmethylalfentanil (AM14) + D-glucuronate + H+  (cytosol)
   Genes: 1005402.3.2328_56.peg or 1005402.3.2329_56.peg

38. AM1c-glucuronide (cyclosporine) beta-glucuronidase (AM1CGLC_GLCAASE)
   AM1c-glucuronide (cyclosporine) + H2O => AM1c (cyclosporine) + D-glucuronate  (cytosol)
   Genes: 1005402.3.2328_56.peg or 1005402.3.2329_56.peg

39. N-(4-Hydroxyphenyl)Propanamide Glucuronide (AM5 Glucuronide) beta-glucuronidase (AM5_GLC_GLCAASE)
   N-(4-Hydroxyphenyl)Propanamide Glucuronide (AM5 Glucuronide) + H2O => N-(4-Hydroxyphenyl)Propanamide (AM5) + D-glucuronate + H+  (cytosol)
   Genes: 1005402.3.2328_56.peg or 1005402.3.2329_56.peg

40. Desmethylnoralfentanil Glucuronide (AM6 Glucuronide) beta-glucuronidase (AM6_GLC_GLCAASE)
   Desmethylnoralfentanil Glucuronide (AM6 Glucuronide) + H2O => Desmethylnoralfentanil (AM6) + D-glucuronate + H+  (cytosol)
   Genes: 1005402.3.2328_56.peg or 1005402.3.2329_56.peg

41. Carboxylamiodarone Glucuronide (M19) beta-glucuronidase (AMIO_C_GLC_GLCAASE)
   Carboxylamiodarone Glucuronide (M19) + H2O => Carboxylamiodarone (M12) + D-glucuronate + H+  (cytosol)
   Genes: 1005402.3.2328_56.peg or 1005402.3.2329_56.peg

42. Amiodarone Glucuronide (M16) beta-glucuronidase (AMIO_GLC_GLCAASE)
   Amiodarone Glucuronide (M16) + H2O => Amiodarone + D-glucuronate + H+  (cytosol)
   Genes: 1005402.3.2328_56.peg or 1005402.3.2329_56.peg

43. Amantadine M6 Glucuronide beta-glucuronidase (AMNTD_M6_GLC_GLCAASE)
   Amantadine M6 Glucuronide + H2O => Oxidation Product Of M3 M6 + D-glucuronate  (cytosol)
   Genes: 1005402.3.2328_56.peg or 1005402.3.2329_56.peg

44. 4-Aminobenzoylglycine Glucuronide beta-glucuronidase (AMN_B_GLY_GLC_GLCAASE)
   4-Aminobenzoylglycine Glucuronide + H2O => 4-Aminobenzoylglycine + D-glucuronate  (cytosol)
   Genes: 1005402.3.2328_56.peg or 1005402.3.2329_56.peg

45. atorvastatin-acyl-glucuronide / G2 beta-glucuronidase (ATVACYLGLUC_GLCAASE)
   atorvastatin-acyl-glucuronide / G2 => atorvastatin-lactone + D-glucuronate  (cytosol)
   Genes: 1005402.3.2328_56.peg or 1005402.3.2329_56.peg

46. atorvastatin-ether-glucuronide -G1 beta-glucuronidase (ATVETHGLUC_GLCAASE)
   atorvastatin-ether-glucuronide -G1 + 2 H2O => atorvastatin-acid + 2 D-glucuronate  (cytosol)
   Genes: 1005402.3.2328_56.peg or 1005402.3.2329_56.peg

47. atorvastatin-lactone-ether-glucuronide / G3 beta-glucuronidase (ATVLACGLUC_GLCAASE)
   atorvastatin-lactone-ether-glucuronide / G3 + H2O => atorvastatin-lactone + D-glucuronate  (cytosol)
   Genes: 1005402.3.2328_56.peg or 1005402.3.2329_56.peg

48. Bis-(P-Hydroxy-Phenyl)-Pyridyl-2-Methane Glucuronide beta-glucuronidase (BHPM_GLC_GLCAASE)
   Bis-(P-Hydroxy-Phenyl)-Pyridyl-2-Methane Glucuronide + H2O => (Bis-(P-Hydroxyphenyl)-Pyridyl-2-Methane + D-glucuronate + H+  (cytosol)
   Genes: 1005402.3.2328_56.peg or 1005402.3.2329_56.peg

49. BILR M10 beta-glucuronidase (BILR_M10_GLCAASE)
   BILR M10 + H2O => BILR 355 + D-glucuronate + H+  (cytosol)
   Genes: 1005402.3.2328_56.peg or 1005402.3.2329_56.peg

50. BILR M12 beta-glucuronidase (BILR_M12_GLCAASE)
   BILR M12 + H2O => BILR M7 + D-glucuronate + H+  (cytosol)
   Genes: 1005402.3.2328_56.peg or 1005402.3.2329_56.peg

51. BILR M15 beta-glucuronidase (BILR_M15_GLCAASE)
   BILR M15 + H2O => BILR M14 + D-glucuronate + H+  (cytosol)
   Genes: 1005402.3.2328_56.peg or 1005402.3.2329_56.peg

52. BILR M16 beta-glucuronidase (BILR_M16_GLCAASE)
   BILR M16 + H2O => BILR 355 + D-glucuronate + H+  (cytosol)
   Genes: 1005402.3.2328_56.peg or 1005402.3.2329_56.peg

53. Bosentan Glucuronide beta-glucuronidase (BSN_GLC_GLCAASE)
   Bosentan Glucuronide + H2O => Bosentan + D-glucuronate + H+  (cytosol)
   Genes: 1005402.3.2328_56.peg or 1005402.3.2329_56.peg

54. Benzoic Acid Glucuronide beta-glucuronidase (BZ_GLC_GLCAASE)
   Benzoic Acid Glucuronide + H2O => benzoate + D-glucuronate + H+  (cytosol)
   Genes: 1005402.3.2328_56.peg or 1005402.3.2329_56.peg

55. Chloramphenicol Microbiota nitroreduction, periplasmatic (CAP_NRepp)
   Chloramphenicol [periplasm] + H+ [cytosol] + NADPH [cytosol] <=> H2O [cytosol] + NADP+ [cytosol] + Nitrosochloramphenicol [periplasm]

56. S-carboxy ibuprofen beta-glucuronidase (CARIBUP_S_GLCAASE)
   S-carboxy ibuprofen glucuronide + H2O => S-carboxy ibuprofen + D-glucuronate + H+  (cytosol)
   Genes: 1005402.3.2328_56.peg or 1005402.3.2329_56.peg

57. Carbamazepine Glucuronide beta-glucuronidase (CBZ_GLC_GLCAASE)
   Carbamazepine Glucuronide + H2O => Carbamazepine + D-glucuronate  (cytosol)
   Genes: 1005402.3.2328_56.peg or 1005402.3.2329_56.peg

58. Cytochrome Cbb3 oxidase (Ubiquinol), periplasmatic (CCOuqpp)
   4 H+ [cytosol] + 0.5 O2 [cytosol] + Ubiquinol-8 [cytosol] => H2O [cytosol] + 4 H+ [periplasm] + Ubiquinone-8 [cytosol]

59. CD6168 Glucuronide beta-glucuronidase (CD6168_GLC_GLCAASE)
   CD6168 Glucuronide + H2O => CD6168 + D-glucuronate + 2 H+  (cytosol)
   Genes: 1005402.3.2328_56.peg or 1005402.3.2329_56.peg

60. Chloramphenicol 3-Glucuronide beta-glucuronidase (CHLPHNCL_GLC_GLCAASE)
   Chloramphenicol 3-Glucuronide + H2O => Chloramphenicol + D-glucuronate  (cytosol)
   Genes: 1005402.3.2328_56.peg or 1005402.3.2329_56.peg

61. Carboxycelecoxib Glucuronide beta-glucuronidase (CLCXB_C_GLC_GLCAASE)
   Carboxycelecoxib Glucuronide + H2O => Carboxycelecoxib + D-glucuronate + H+  (cytosol)
   Genes: 1005402.3.2328_56.peg or 1005402.3.2329_56.peg

62. Celecoxib Glucuronide beta-glucuronidase (CLCXB_GLC_GLCAASE)
   Celecoxib Glucuronide + H2O => Celecoxib + D-glucuronate  (cytosol)
   Genes: 1005402.3.2328_56.peg or 1005402.3.2329_56.peg

63. Clopidogrel Acyl-Beta-D-Glucuronide beta-glucuronidase (CLOBI_GLC_GLCAASE)
   Clopidogrel Acyl-Beta-D-Glucuronide + H2O => Clopidogrel Carboxylic Acid + D-glucuronate  (cytosol)
   Genes: 1005402.3.2328_56.peg or 1005402.3.2329_56.peg

64. cerivastatin-M1-glucuronide beta-glucuronidase (CVM1GLUC_GLCAASE)
   cerivastatin-M1-glucuronide + H2O => cerivastatin-M1 + D-glucuronate  (cytosol)
   Genes: 1005402.3.2328_56.peg or 1005402.3.2329_56.peg

65. cerivastatin-M23-glucuronide beta-glucuronidase (CVM23GLUC_GLCAASE)
   cerivastatin-M23-glucuronide + H2O => cerivastatin-M23 + D-glucuronate  (cytosol)
   Genes: 1005402.3.2328_56.peg or 1005402.3.2329_56.peg

66. Clonazepam Microbiota nitroreduction, periplasmatic (CZP_NRepp)
   Clonazepam [periplasm] + 3 H+ [cytosol] + 3 NADPH [cytosol] <=> 7-Aminoclonazepam [periplasm] + 2 H2O [cytosol] + 3 NADP+ [cytosol]

67. Deaminated Amiodarone Glucuronide (M14) beta-glucuronidase (DAA_GLC_GLCAASE)
   Deaminated Amiodarone Glucuronide (M14) + H2O => Deaminated Amiodarone (M5) + D-glucuronate  (cytosol)
   Genes: 1005402.3.2328_56.peg or 1005402.3.2329_56.peg

68. Diclofenac Acyl Glucuronide beta-glucuronidase (DCF_GLC_GLCAASE)
   Diclofenac Acyl Glucuronide + H2O => Diclofenac + D-glucuronate + H+  (cytosol)
   Genes: 1005402.3.2328_56.peg or 1005402.3.2329_56.peg

69. Di-N-Desethylamiodarone Glucuronide Conjugate (DDEA_Glc) beta-glucuronidase (DDEA_GLC_GLCAASE)
   Di-N-Desethylamiodarone Glucuronide Conjugate (DDEA_Glc) + H2O => Di-N-Desethylamiodarone (DDEA) + D-glucuronate  (cytosol)
   Genes: 1005402.3.2328_56.peg or 1005402.3.2329_56.peg

70. Desmethylastemozole Glucuronide beta-glucuronidase (DES_ASTZL_GLC_GLCAASE)
   Desmethylastemozole Glucuronide + H2O => Desmethylastemizole + D-glucuronate  (cytosol)
   Genes: 1005402.3.2328_56.peg or 1005402.3.2329_56.peg

71. Digoxin 16-Glucuronide beta-glucuronidase (DIGOXIN_GLC_GLCAASE)
   Digoxin 16-Glucuronide + H2O => Digoxin + D-glucuronate + H+  (cytosol)
   Genes: 1005402.3.2328_56.peg or 1005402.3.2329_56.peg

72. Deleobuvir Glucuronide beta-glucuronidase (DLB_GLC_GLCAASE)
   Deleobuvir Glucuronide + H2O => Deleobuvir + D-glucuronate + 2 H+  (cytosol)
   Genes: 1005402.3.2328_56.peg or 1005402.3.2329_56.peg

73. Donepezil Metabolite M11 beta-glucuronidase (DNPZ_M11_GLCAASE)
   Donepezil Metabolite M11 + H2O => 6-O-Desmethyldonepezil + D-glucuronate  (cytosol)
   Genes: 1005402.3.2328_56.peg or 1005402.3.2329_56.peg

74. Donepezil Metabolite M12 beta-glucuronidase (DNPZ_M12_GLCAASE)
   Donepezil Metabolite M12 + H2O => 5-O-Desmethyl Donepezil + D-glucuronate  (cytosol)
   Genes: 1005402.3.2328_56.peg or 1005402.3.2329_56.peg

75. Donepezil Metabolite M13 beta-glucuronidase (DNPZ_M13_GLCAASE)
   Donepezil Metabolite M13 + H2O => Donepezil Metabolite M9 + D-glucuronate  (cytosol)
   Genes: 1005402.3.2328_56.peg or 1005402.3.2329_56.peg

76. Donepezil Metabolite M14 beta-glucuronidase (DNPZ_M14_GLCAASE)
   Donepezil Metabolite M14 + H2O => Donepezil Metabolite M9 + D-glucuronate  (cytosol)
   Genes: 1005402.3.2328_56.peg or 1005402.3.2329_56.peg

77. Etravarine Dihydroxylated Glucuronide beta-glucuronidase (DOH_ETR_GLC_GLCAASE)
   Etravarine Dihydroxylated Glucuronide + H2O => Etravarine Dihydroxylated (M4, M5, M6) + D-glucuronate + H+  (cytosol)
   Genes: 1005402.3.2328_56.peg or 1005402.3.2329_56.peg

78. Dihydroxyvoriconazole Glucuronide beta-glucuronidase (DOH_VCZ_GLC_GLCAASE)
   Dihydroxyvoriconazole Glucuronide + H2O => Dihydroxyvoriconazole + D-glucuronate + H+  (cytosol)
   Genes: 1005402.3.2328_56.peg or 1005402.3.2329_56.peg

79. Dextrorphan O-Glucuronide beta-glucuronidase (DXO_GLC_GLCAASE)
   Dextrorphan O-Glucuronide + H2O => Dextrorphan + D-glucuronate + H+  (cytosol)
   Genes: 1005402.3.2328_56.peg or 1005402.3.2329_56.peg

80. Efavirenz Glucuronide beta-glucuronidase (EFV_GLC_GLCAASE)
   Efavirenz Glucuronide + H2O => Efavirenz + D-glucuronate + H+  (cytosol)
   Genes: 1005402.3.2328_56.peg or 1005402.3.2329_56.peg

81. Eltrombopag Glucuronide (M2) beta-glucuronidase (ELTR_GLC_GLCAASE)
   Eltrombopag Glucuronide (M2) + H2O => Eltrombopag + D-glucuronate + H+  (cytosol)
   Genes: 1005402.3.2328_56.peg or 1005402.3.2329_56.peg

82. Eltrombopag M4 (Glucuronide Conjugate) beta-glucuronidase (ELTR_M4_GLCAASE)
   Eltrombopag M4 (Glucuronide Conjugate) + H2O => D-glucuronate + H+ + Sb_Y (Intermediate Of M4)  (cytosol)
   Genes: 1005402.3.2328_56.peg or 1005402.3.2329_56.peg

83. Estradiol-17-glucuronide beta-glucuronidase (ESTRADIOLGLC_GLCAASE)
   17beta-estradiol 3-glucosiduronic acid + H2O => Estradiol c + D-glucuronate + H+  (cytosol)
   Genes: 1005402.3.2328_56.peg or 1005402.3.2329_56.peg

84. Estriol-16-glucuronide beta-glucuronidase (ESTRIOLGLC_GLCAASE)
   16-Glucuronide-estriol + H2O => Estriol c + D-glucuronate + H+  (cytosol)
   Genes: 1005402.3.2328_56.peg or 1005402.3.2329_56.peg

85. Estrone-3-glucuronide beta-glucuronidase (ESTRONEGLC_GLCAASE)
   estrone 3-glucosiduronic acid + H2O => Estrone cytosol + D-glucuronate + H+  (cytosol)
   Genes: 1005402.3.2328_56.peg or 1005402.3.2329_56.peg

86. Ezetimibe Glucuronide beta-glucuronidase (EZTMB_GLC_GLCAASE)
   Ezetimibe Glucuronide + H2O => Ezetimibe + D-glucuronate  (cytosol)
   Genes: 1005402.3.2328_56.peg or 1005402.3.2329_56.peg

87. Cytosine Deaminase (5-Fluorocytosine) (FCSND)
   5-Fluorocytosine + H2O + H+ => 5-Fluorouracil + Ammonium  (cytosol)
   Genes: 1005402.3.634.peg

88. Cytosine Deaminase (5-Fluorocytosine), periplasmatic (FCSNDepp)
   5-Fluorocytosine + H2O + H+ => 5-Fluorouracil + Ammonium  (periplasm)

89. fluvstatin-glucuronide beta-glucuronidase (FVSGLUC_GLCAASE)
   fluvstatin-glucuronide + H2O => fluvastatin + D-glucuronate  (cytosol)
   Genes: 1005402.3.2328_56.peg or 1005402.3.2329_56.peg

90. des-isopropyl-dihydro-fluvastatin-tetranor-glucuronide beta-glucuronidase (FVSTETGLU_GLCAASE)
   des-isopropyl-dihydro-fluvastatin-tetranor-glucuronide + H2O => des-isopropyl-dihydro-fluvastatin-tetranor + D-glucuronate  (cytosol)
   Genes: 1005402.3.2328_56.peg or 1005402.3.2329_56.peg

91. Galantamine Glucuronide beta-glucuronidase (GLTMN_GLC_GLCAASE)
   Galantamine Glucuronide + H2O => D-glucuronate + Galantamine  (cytosol)
   Genes: 1005402.3.2328_56.peg or 1005402.3.2329_56.peg

92. Gemfibrozil 1-O-Beta-Glucuronide beta-glucuronidase (GMFL_GLC_GLCAASE)
   Gemfibrozil 1-O-Beta-Glucuronide + H2O => D-glucuronate + Gemfibrozil + H+  (cytosol)
   Genes: 1005402.3.2328_56.peg or 1005402.3.2329_56.peg

93. M3 Glucuronide beta-glucuronidase (GMFL_MIII_GLC_GLCAASE)
   M3 Glucuronide + H2O => D-glucuronate + Gemfibrozil M3 (Benzoic Acid Metabolite) + H+  (cytosol)
   Genes: 1005402.3.2328_56.peg or 1005402.3.2329_56.peg